One subsystem of Path2Models BMID000000140721, a genome-scale metabolic model of Shigella flexneri serotype 5b (strain 8401): 83 reactions and 88 genes.
The model assigns no subsystems; reactions are grouped by the KEGG pathway of their KEGG reaction, so a group may be only a fragment of its pathway. Arrows are two-way because the pipeline did not curate directions.

- UDP + ADP <-> ATP + UMP(2-) in the intracellular. ATP:UMP phosphotransferase (EC 2.7.4.14, 2.7.4.22, 2.7.4.25, 2.7.4.4), encoded by SFV_0154 or SFV_0911 or MetaCyc_GHZM_153_MONOMER or MetaCyc_GHZM_910_MONOMER.
- uracil + 5-phosphoribosyl diphosphate <-> diphosphate(3-) + UMP(2-) in the intracellular. UMP:diphosphate phospho-alpha-D-ribosyltransferase (EC 2.4.2.9), encoded by SFV_2543 or MetaCyc_GHZM_2539_MONOMER.
- orotate + 5-phosphoribosyl diphosphate <-> diphosphate(3-) + orotidine 5'-phosphate(3-) in the intracellular. Orotidine-5'-phosphate:diphosphate phospho-alpha-D-ribosyl-transferase (EC 2.4.2.10), encoded by SFV_3888 or MetaCyc_GHZM_3884_MONOMER.
- H(+) + orotidine 5'-phosphate(3-) <-> CO(2) + UMP(2-) in the intracellular. orotidine-5'-phosphate carboxy-lyase (UMP-forming) (EC 4.1.1.23), encoded by SFV_1294 or MetaCyc_GHZM_1293_MONOMER.
- H(+) + ADP + UMP(2-) <-> uridine + ATP in the intracellular. ATP:uridine 5'-phosphotransferase (EC 2.7.1.48), encoded by SFV_2125 or MetaCyc_GHZM_2121_MONOMER.
- 2 H(+) + UDP + UMP(2-) <-> UTP (3-) + uridine in the intracellular. UTP:uridine 5'-phosphotransferase (EC 2.7.1.48), encoded by SFV_2125.
- H(+) + uridine + GTP <-> H(+) + GDP(2-) + UMP(2-) in the intracellular. GTP:uridine 5'-phosphotransferase (EC 2.7.1.48), encoded by SFV_2125 or MetaCyc_GHZM_2121_MONOMER.
- H(+) + cytidine + GTP <-> H(+) + GDP(2-) + CMP in the intracellular. GTP:cytidine 5'-phosphotransferase (EC 2.7.1.-, 2.7.1.48), encoded by SFV_2125.
- 2 H(+) + UMP(2-) + IDP <-> uridine + ITP(3-) in the intracellular. ITP:uridine 5'-phosphotransferase (EC 2.7.1.48), encoded by SFV_2125.
- 2 H(+) + CMP + IDP <-> cytidine + ITP(3-) in the intracellular. ITP:cytidine 5'-phosphotransferase (EC 2.7.1.48), encoded by SFV_2125.
- H(+) + CMP + ADP <-> ATP + cytidine in the intracellular. ATP:cytidine 5'-phosphotransferase (EC 2.7.1.-, 2.7.1.48, 2.7.1.76), encoded by SFV_2125.
- 2 H(+) + UDP + CMP <-> UTP (3-) + cytidine in the intracellular. UTP:cytidine 5'-phosphotransferase (EC 2.7.1.48), encoded by SFV_2125.
- H(+) + CMP + dADP <-> dATP + cytidine in the intracellular. dATP:cytidine 5'-phosphotransferase (EC 2.7.1.48), encoded by SFV_2125.
- 2 H(+) + CMP + dGDP <-> cytidine + dGTP(3-) in the intracellular. dGTP:cytidine 5'-phosphotransferase (EC 2.7.1.48), encoded by SFV_2125.
- 2 H(+) + dTDP + CMP <-> cytidine + dTTP(3-) in the intracellular. dTTP:cytidine 5'-phosphotransferase (EC 2.7.1.48), encoded by SFV_2125.
- 2 H(+) + CMP + dCDP <-> cytidine + dCTP(3-) in the intracellular. dCTP:cytidine 5'-phosphotransferase (EC 2.7.1.48), encoded by SFV_2125.
- 2 H(+) + CMP + dUDP <-> cytidine + dUTP(3-) in the intracellular. dUTP:cytidine 5'-phosphotransferase (EC 2.7.1.48), encoded by SFV_2125.
- H2O + CMP <-> cytidine + phosphate in the intracellular. Cytidine-5'-monophosphate phosphohydrolase (EC 3.1.3.1, 3.1.3.2, 3.1.3.5), encoded by SFV_2358 or SFV_2754 or SFV_4408.
- H(+) + H2O + cytidine <-> NH4(+) + uridine in the intracellular. Cytidine aminohydrolase (EC 3.5.4.5), encoded by SFV_2218 or MetaCyc_GHZM_2214_MONOMER.
- H(+) + H2O + CTP(3-) <-> UTP (3-) + NH4(+) in the intracellular. CTP aminohydrolase (EC 3.5.4.13), encoded by SFV_2124.
- 2 H(+) + CTP(3-) + ADP + phosphate <-> UTP (3-) + NH4(+) + ATP in the intracellular. UTP:ammonia ligase (ADP-forming) (EC 6.3.4.2), encoded by SFV_2675.
- H(+) + H2O + dCTP(3-) <-> NH4(+) + dUTP(3-) in the intracellular. dCTP aminohydrolase (EC 3.5.4.13, 3.5.4.14), encoded by SFV_2124 or MetaCyc_GHZM_2120_MONOMER.
- 2 H(+) + dUDP + UMP(2-) <-> uridine + dUTP(3-) in the intracellular. dUTP:uridine 5'-phosphotransferase (EC 2.7.1.48), encoded by SFV_2125.
- thioredoxin disulfide + H2O + dUTP(3-) <-> UTP (3-) + thioredoxin in the intracellular. 2'-Deoxyuridine 5'-triphosphate:oxydized-thioredoxin 2'-oxidoreductase (EC 1.17.4.2), encoded by SFV_4253.
- thioredoxin + UDP <-> thioredoxin disulfide + H2O + dUDP in the intracellular. 2'-Deoxyuridine 5'-diphosphate:oxidized-thioredoxin 2'-oxidoreductase (EC 1.17.4.1), encoded by SFV_2307 or SFV_2308 or SFV_2827 or SFV_2828 or MetaCyc_GHZM_2303_MONOMER or MetaCyc_GHZM_2304_MONOMER or MetaCyc_GHZM_2823_MONOMER or MetaCyc_GHZM_2824_MONOMER.
- H(+) + ATP + dUDP <-> dUTP(3-) + ADP in the intracellular. ATP:dUDP phosphotransferase (EC 2.7.4.6), encoded by SFV_2565.
- H2O + dUTP(3-) <-> H(+) + diphosphate(3-) + dUMP in the intracellular. dUTP nucleotidohydrolase (EC 3.6.1.19, 3.6.1.23), encoded by SFV_3890 or SFV_3008 or MetaCyc_GHZM_3886_MONOMER.
- dUDP + ADP <-> dUMP + ATP in the intracellular. ATP:dUMP phosphotransferase (EC 2.7.4.14, 2.7.4.22, 2.7.4.25, 2.7.4.4, 2.7.4.9, 2.7.4.-), encoded by SFV_1118.
- H(+) + dUMP + ADP <-> ATP + 2'-deoxyuridine in the intracellular. ATP:deoxyuridine 5'-phosphotransferase (EC 2.7.1.21, 2.7.1.76), encoded by SFV_1251 or MetaCyc_GHZM_1250_MONOMER.
- H(+) + H2O + 2'-deoxycytidine <-> NH4(+) + 2'-deoxyuridine in the intracellular. Deoxycytidine aminohydrolase (EC 3.5.4.14, 3.5.4.5), encoded by SFV_2218 or MetaCyc_GHZM_2214_MONOMER.
- 2'-deoxyuridine + phosphate <-> uracil + 2-deoxy-alpha-D-ribose 1-phosphate(2-) in the intracellular. deoxyuridine:orthophosphate 2-deoxy-D-ribosyltransferase (EC 2.4.2.1, 2.4.2.2, 2.4.2.23, 2.4.2.4), encoded by SFV_4418 or SFV_4416 or MetaCyc_GHZM_4412_MONOMER.
- thymidine + phosphate <-> thymine + 2-deoxy-alpha-D-ribose 1-phosphate(2-) in the intracellular. thymidine:phosphate deoxy-alpha-D-ribosyltransferase (EC 2.4.2.2, 2.4.2.4), encoded by SFV_4416 or MetaCyc_GHZM_4412_MONOMER.
- uridine + phosphate <-> uracil + alpha-D-ribose 1-phosphate(2-) in the intracellular. Uridine:phosphate alpha-D-ribosyltransferase (EC 2.4.2.2, 2.4.2.3), encoded by SFV_3667 or MetaCyc_GHZM_3663_MONOMER.
- cytidine + phosphate <-> alpha-D-ribose 1-phosphate(2-) + cytosine in the intracellular. Cytidine:orthophosphate alpha-D-ribosyltransferase (EC 2.4.2.2), encoded by SFV_2237.
- H2O + cytidine <-> beta-D-ribose + cytosine in the intracellular. Cytidine ribohydrolase (EC 3.2.2.1, 3.2.2.3, 3.2.2.8), encoded by SFV_2237.
- H(+) + H2O + cytosine <-> NH4(+) + uracil in the intracellular. Cytosine aminohydrolase (EC 3.5.4.1), no gene assigned.
- H(+) + H2O + (Z)-3-aminoacrylate <-> NH4(+) + 3-oxopropanoate in the intracellular. R09983 (EC 3.5.1.-), encoded by SFV_1021.
- H(+) + 3-oxopropanoate + NADPH <-> NADP(+) + 3-hydroxypropanoate in the intracellular. 3-hydroxypropionate:NADP+ oxidoreductase (EC 1.1.1.-, 1.1.1.298), encoded by SFV_1551 or SFV_1020.
- H(+) + thioredoxin disulfide + NADPH <-> thioredoxin + NADP(+) in the intracellular. NADPH:oxidized-thioredoxin oxidoreductase (EC 1.6.4.5, 1.8.1.9), encoded by SFV_0879 or MetaCyc_GHZM_878_MONOMER.
- thioredoxin + CTP(3-) <-> thioredoxin disulfide + H2O + dCTP(3-) in the intracellular. 2'-Deoxyuridine 5'-triphosphate:oxydized-thioredoxin 2'-oxidoreductase (EC 1.17.4.2), encoded by SFV_4253.
- 2 H(+) + dCDP + UMP(2-) <-> uridine + dCTP(3-) in the intracellular. dCTP:uridine 5'-phosphotransferase (EC 2.7.1.48), encoded by SFV_2125.
- H(+) + ATP + dCDP <-> dCTP(3-) + ADP in the intracellular. ATP:dCDP phosphotransferase (EC 2.7.4.6), encoded by SFV_2565 or MetaCyc_GHZM_2561_MONOMER.
- diphosphate(3-) + DNA <-> dCTP(3-) + DNA in the intracellular. Deoxycytidine triphosphate:DNA deoxynucleotidyltransferase (DNA-directed) (EC 2.7.7.7), encoded by SFV_0167 or SFV_0198 or SFV_0443 or SFV_0686 or SFV_1119 or SFV_1844 or SFV_3637 or SFV_3811 or SFV_4234 or SFV_4406.
- diphosphate(3-) + DNA <-> dTTP(3-) + DNA in the intracellular. deoxythymidine triphosphate:DNA deoxynucleotidyltransferase (DNA-directed) (EC 2.7.7.7), encoded by SFV_0167 or SFV_0198 or SFV_0443 or SFV_0686 or SFV_1119 or SFV_1844 or SFV_3637 or SFV_3811 or SFV_4234 or SFV_4406.
- 2 H(+) + dTDP + UMP(2-) <-> uridine + dTTP(3-) in the intracellular. dTTP:uridine 5'-phosphotransferase (EC 2.7.1.48), encoded by SFV_2125.
- H(+) + dTDP + ATP <-> dTTP(3-) + ADP in the intracellular. ATP:dTDP phosphotransferase (EC 2.7.4.6), encoded by SFV_2565 or MetaCyc_GHZM_2561_MONOMER.
- H(+) + dADP + UMP(2-) <-> dATP + uridine in the intracellular. dATP:uridine 5'-phosphotransferase (EC 2.7.1.48), encoded by SFV_2125.
- 2 H(+) + dGDP + UMP(2-) <-> uridine + dGTP(3-) in the intracellular. dGTP:uridine 5'-phosphotransferase (EC 2.7.1.48), encoded by SFV_2125.
- H2O + UMP(2-) <-> uridine + phosphate in the intracellular. Uridine 5'-monophosphate phosphohydrolase (EC 3.1.3.1, 3.1.3.2, 3.1.3.25, 3.1.3.31, 3.1.3.5, 3.1.4.16), encoded by SFV_2358 or SFV_2754 or SFV_4408.
- thioredoxin + CDP <-> thioredoxin disulfide + H2O + dCDP in the intracellular. 2'-Deoxycytidine diphosphate:oxidized-thioredoxin 2'-oxidoreductase (EC 1.17.4.1), encoded by SFV_2307 or SFV_2308 or SFV_2827 or SFV_2828.
- dCDP + ADP <-> dCMP(2-) + ATP in the intracellular. ATP:dCMP phosphotransferase (EC 2.7.4.14, 2.7.4.25, 2.7.4.-), encoded by SFV_0911 or MetaCyc_GHZM_910_MONOMER.
- H2O + dCMP(2-) <-> 2'-deoxycytidine + phosphate in the intracellular. 2'-Deoxycytidine 5'-monophosphate phosphohydrolase (EC 3.1.3.-, 3.1.3.5), encoded by SFV_2358 or SFV_2754 or SFV_4408.
- H2O + dCDP <-> H(+) + dCMP(2-) + phosphate in the intracellular. dCDP nucleotidohydrolase (EC 3.6.1.12, 3.6.1.15, 3.6.1.19, 3.6.1.6, 3.6.1.9), encoded by SFV_0911.
- H(+) + (Z)-3-ureidoacrylate peracid + flavin mononucleotide <-> uracil + FMNH2 + dioxygen in the intracellular. uracil,FMNH2:oxygen oxidoreductase (uracil hydroxylating, ring-opening) (EC 1.14.99.46), encoded by SFV_1019 or SFV_1024.
- H2O + pseudouridine 5'-phosphate(2-) <-> uracil + D-ribose 5-phosphate in the intracellular. uracil hydro-lyase (adding D-ribose 5-phosphate;pseudouridine-5'-phosphate-forming) (EC 3.2.-.-, 4.2.1.70), encoded by SFV_2240.
- (6R)-5,10-methylenetetrahydrofolate + dUMP <-> dTMP + dihydrofolate(2-) in the intracellular. 5,10-Methylenetetrahydrofolate:dUMP C-methyltransferase (EC 2.1.1.45), encoded by SFV_2905 or MetaCyc_GHZM_2901_MONOMER.
- dTDP + ADP <-> dTMP + ATP in the intracellular. ATP:dTMP phosphotransferase (EC 2.7.4.12, 2.7.4.9), encoded by SFV_1118 or MetaCyc_GHZM_1117_MONOMER.
- H2O + dTMP <-> thymidine + phosphate in the intracellular. Thymidylate 5'-phosphohydrolase (EC 3.1.3.35, 3.1.3.5), encoded by SFV_2358 or SFV_2754 or SFV_4408.
- H(+) + dTMP + ADP <-> ATP + thymidine in the intracellular. ATP:thymidine 5'-phosphotransferase (EC 2.7.1.21), encoded by SFV_1251 or MetaCyc_GHZM_1250_MONOMER.
- diphosphate(3-) + A 3'-phosphopolynucleotide <-> UTP (3-) + A 3'-phosphopolynucleotide in the intracellular. UTP:RNA uridylyltransferase (EC 2.7.7.48, 2.7.7.52, 2.7.7.6), encoded by SFV_3315 or SFV_3880 or SFV_4059 or SFV_4060.
- UDP + A 3'-phosphopolynucleotide <-> A 3'-phosphopolynucleotide + phosphate in the intracellular. polyribonucleotide:phosphate uridylyltransferase (EC 2.7.7.8), encoded by SFV_3194.
- A 3'-phosphopolynucleotide + CTP(3-) <-> diphosphate(3-) + A 3'-phosphopolynucleotide in the intracellular. CTP:RNA cytidylyltransferase (DNA-directed) (EC 2.7.7.48, 2.7.7.6), encoded by SFV_3315 or SFV_3880 or SFV_4059 or SFV_4060.
- CDP + A 3'-phosphopolynucleotide <-> A 3'-phosphopolynucleotide + phosphate in the intracellular. polyribonucleotide:phosphate cytidylyltransferase (EC 2.7.7.8), encoded by SFV_3194.
- H(+) + diphosphate(3-) + UMP(2-) <-> UTP (3-) + H2O in the intracellular. Uridine triphosphate pyrophosphohydrolase (EC 3.1.3.31, 3.1.4.1, 3.6.1.19, 3.6.1.23, 3.6.1.8, 3.6.1.9), encoded by SFV_2674 or SFV_3008.
- H(+) + UDP + ATP <-> UTP (3-) + ADP in the intracellular. ATP:UDP phosphotransferase (EC 2.7.4.6), encoded by SFV_2565 or MetaCyc_GHZM_2561_MONOMER.
- 2 H(+) + CTP(3-) + ADP + L-glutamate + phosphate <-> UTP (3-) + H2O + ATP + L-glutamine zwitterion in the intracellular. UTP:L-glutamine amido-ligase (ADP-forming) (EC 6.3.4.2), encoded by SFV_2675 or MetaCyc_GHZM_2671_MONOMER.
- H2O + 2 ATP + L-glutamine zwitterion + bicarbonate <-> 2 H(+) + carbamoyl phosphate(2-) + 2 ADP + L-glutamate + phosphate in the intracellular. hydrogen-carbonate:L-glutamine amido-ligase (ADP-forming, carbamate-phosphorylating) (EC 6.3.5.5), encoded by SFV_0026 or SFV_0027 or MetaCyc_GHZM_26_MONOMER or MetaCyc_GHZM_27_MONOMER.
- H(+) + N-carbamoyl-L-aspartate(2-) + phosphate <-> carbamoyl phosphate(2-) + L-aspartate(1-) in the intracellular. carbamoyl-phosphate:L-aspartate carbamoyltransferase (EC 2.1.3.2), encoded by SFV_4247 or SFV_4248 or MetaCyc_GHZM_4243_MONOMER or MetaCyc_GHZM_4244_MONOMER.
- H2O + CTP(3-) <-> H(+) + diphosphate(3-) + CMP in the intracellular. CTP diphosphohydrolase (diphosphate-forming) (EC 3.6.1.-, 3.6.1.19, 3.6.1.8), encoded by SFV_2674 or MetaCyc_GHZM_1457_MONOMER.
- H2O + UDP-D-glucose(2-) <-> 2 H(+) + UMP(2-) + alpha-D-glucose 1-phosphate(2-) in the intracellular. UDP-glucose glucophosphohydrolase (EC 3.6.1.45, 3.6.1.8, 3.6.1.9), encoded by SFV_2674.
- orotate + succinate(2-) <-> (S)-dihydroorotate + fumarate(2-) in the intracellular. (S)-dihydroorotate:fumarate oxidoreductase (EC 1.3.98.1), encoded by SFV_0954 or MetaCyc_GHZM_953_MONOMER.
- H2O + (S)-dihydroorotate <-> H(+) + N-carbamoyl-L-aspartate(2-) in the intracellular. (S)-dihydroorotate amidohydrolase (EC 3.5.2.3), encoded by SFV_1084 or MetaCyc_GHZM_1083_MONOMER.
- orotate + a quinol <-> a quinone + (S)-dihydroorotate in the intracellular. (S)-dihydroorotate:quinone oxidoreductase (EC 1.3.5.2), encoded by SFV_0954.
- H(+) + NADH(2-) + orotate <-> (S)-dihydroorotate + NAD(+) in the intracellular. (S)-dihydroorotate:NAD+ oxidoreductase (EC 1.3.1.14, 1.3.3.2, 1.3.99.11), encoded by SFV_0954.
- H(+) + pseudouridine 5'-phosphate(2-) + ADP <-> ATP + pseudouridine in the intracellular. ATP:pseudouridine 5'-phosphotransferase (EC 2.7.1.83), encoded by SFV_2241.
- H2O + 2',3'-cyclic UMP <-> H(+) + 3'-UMP in the intracellular. 2',3'-Cyclic UMP 3'-nucleotidohydrolase (EC 3.1.4.16), encoded by SFV_4274.
- H2O + 2',3'-cyclic CMP <-> H(+) + 3'-CMP in the intracellular. 2',3'-Cyclic CMP 3'-nucleotidohydrolase (EC 3.1.4.16), encoded by SFV_4274.
- H2O + (Z)-3-ureidoacrylate peracid <-> H(+) + (Z)-3-aminoperacrylic acid + carbamate in the intracellular. (Z)-3-ureidoacrylate-peracid amidohydrolase (EC 3.5.1.-, 3.5.1.110), encoded by SFV_1023.
- (Z)-3-aminoperacrylic acid <-> (Z)-3-aminoacrylate in the intracellular. R09982, encoded by SFV_1022.
- H2O + (Z)-3-ureidoacrylate <-> H(+) + (Z)-3-aminoacrylate + carbamate in the intracellular. Ureidoacrylate amidohydrolase (EC 3.5.1.110), encoded by SFV_1023.
- H(+) + CDP + ATP <-> CTP(3-) + ADP in the intracellular. ATP:CDP phosphotransferase (EC 2.7.4.3, 2.7.4.6), encoded by SFV_2565 or MetaCyc_GHZM_2561_MONOMER.
- H2O + CTP(3-) <-> H(+) + CDP + phosphate in the intracellular. CTP phosphohydrolase (EC 3.1.3.2, 3.1.3.8, 3.1.4.16, 3.1.4.37, 3.6.1.15, 3.6.1.28, 3.6.1.3, 3.6.1.5, 3.6.1.6, 3.6.1.9, 3.6.3.44, 3.6.4.1, 3.6.4.12, 3.6.4.13, 3.6.4.2, 3.6.4.8, 3.6.4.9), no gene assigned.
- CDP + ADP <-> ATP + CMP in the intracellular. ATP:CMP phosphotransferase (EC 2.7.4.14, 2.7.4.25, 2.7.4.3), encoded by SFV_0911 or MetaCyc_GHZM_910_MONOMER.

Genes: SFV_2307, SFV_2308, SFV_2827, SFV_2828, MetaCyc_GHZM_2303_MONOMER, MetaCyc_GHZM_2304_MONOMER, MetaCyc_GHZM_2823_MONOMER, MetaCyc_GHZM_2824_MONOMER, SFV_0154, SFV_0911, MetaCyc_GHZM_153_MONOMER, MetaCyc_GHZM_910_MONOMER, SFV_0026, SFV_0027, MetaCyc_GHZM_26_MONOMER, MetaCyc_GHZM_27_MONOMER, SFV_4247, SFV_4248, MetaCyc_GHZM_4243_MONOMER, MetaCyc_GHZM_4244_MONOMER, SFV_1084, MetaCyc_GHZM_1083_MONOMER, SFV_0954, MetaCyc_GHZM_953_MONOMER, SFV_3888, MetaCyc_GHZM_3884_MONOMER, SFV_3194, SFV_3315, SFV_3880, SFV_4059, SFV_4060, SFV_2565, MetaCyc_GHZM_2561_MONOMER, SFV_2124, SFV_2675, MetaCyc_GHZM_2671_MONOMER, SFV_2543, MetaCyc_GHZM_2539_MONOMER, SFV_2125, MetaCyc_GHZM_2121_MONOMER, SFV_2358, SFV_2754, SFV_4408, SFV_3667, MetaCyc_GHZM_3663_MONOMER, SFV_2218, MetaCyc_GHZM_2214_MONOMER, SFV_2237, SFV_0879, MetaCyc_GHZM_878_MONOMER, SFV_4253, MetaCyc_GHZM_2120_MONOMER, SFV_0167, SFV_0198, SFV_0443, SFV_0686, SFV_1119, SFV_1844, SFV_3637, SFV_3811, SFV_4234, SFV_4406, SFV_3890, SFV_3008, MetaCyc_GHZM_3886_MONOMER, SFV_1118, SFV_1251, MetaCyc_GHZM_1250_MONOMER, SFV_4418, SFV_4416, MetaCyc_GHZM_4412_MONOMER, SFV_2905, MetaCyc_GHZM_2901_MONOMER, MetaCyc_GHZM_1117_MONOMER, SFV_2241, SFV_1294, MetaCyc_GHZM_1293_MONOMER, SFV_2674, SFV_4274, MetaCyc_GHZM_1457_MONOMER, SFV_1019, SFV_1024, SFV_1023, SFV_1551, SFV_1020, SFV_1022, SFV_1021, SFV_2240

Subsystem: Pyrimidine metabolism